gaz_fluxes_update (AzizBenA/iABA974_SoF1_GEM), a genome-scale metabolic model of an organism or community that the file does not name: subsystems with one or two reactions
The model file names no subsystems; reactions are grouped by the subsystem or pathway that their identifiers have in BiGG, VMH, KEGG or MetaCyc, so a group may be only a fragment of its pathway.

1 2 Propanediol Catabolism
1. R Propane 1 2 diol dehydratase
   (R)-Propane-1,2-diol => H2O + Propanal  (cytosol)

Pantothenate and CoA biosynthesis
1. 2-dehydropantoate formaldehyde-lyase (3-methyl-2-oxobutanoate-forming), EC 2.1.2.11, 4.1.2.12
   2-Dehydropantoate <=> 3-Methyl-2-oxobutanoate + Formaldehyde  (cytosol)
   Genes: AAFOLC_04890
2. PNCDC_1
   H+ + N-Pantothenoylcysteine <=> CO2 + Pantetheine  (cytosol)

Alanine, aspartate and glutamate metabolism
1. 3-Aminopropanoate 2-oxoglutarate aminotransferase
   2-Oxoglutarate + Beta-Alanine <=> L-Glutamate + Malonate semialdehyde  (cytosol)
   Genes: AAFOLC_10795
2. Serine-pyruvate aminotransferase, EC 2.6.1.51
   Pyruvate + L-Serine => L-Alanine + Hydroxypyruvate  (cytosol)
   Genes: AAFOLC_20155

Benzoate degradation
1. 3-oxoadipyl-CoA thiolase, EC 2.3.1.16, 2.3.1.174
   Coenzyme A + 3-Oxoadipyl-CoA => Acetyl-CoA + Succinyl-CoA  (cytosol)
   Genes: AAFOLC_10660 or AAFOLC_20240
2. 4 carboxymuconolactone decarboxylase, EC 4.1.1.44
   4-Carboxymuconolactone + H+ => 5-Oxo-4,5-dihydrofuran-2-acetate + CO2  (cytosol)
   Genes: AAFOLC_15215

Urea cycle and metabolism of amino groups
1. 4-Aminobutyraldehyde:NAD+ oxidoreductase, EC 1.2.1.3
   4-Aminobutanal + H2O + Nicotinamide adenine dinucleotide phosphate <=> 4-Aminobutanoate + 2 H+ + Nicotinamide adenine dinucleotide phosphate - reduced  (cytosol)
   Genes: AAFOLC_02270 or AAFOLC_16740 or AAFOLC_20965

Transport of unknown mechanism
1. 4 Aminobenzoate mitochondrial transport via diffusion
   4-Aminobenzoate [cytosol] <=> 4-Aminobenzoate [extracellular space]

Cofactor and Prosthetic Group Biosynthesis, Thiamine Metabolism
1. 4 hydroxy benzyl alcohol dehydrogenase
   4-Hydroxy-benzyl alcohol + Nicotinamide adenine dinucleotide <=> 4-Hydroxybenzaldehyde + H+ + Nicotinamide adenine dinucleotide - reduced  (cytosol)

PHB byosynthesis
1. Acetoacetyl CoA reductase, EC 1.1.1.36
   Acetoacetyl-CoA + H+ + Nicotinamide adenine dinucleotide phosphate - reduced <=> (R)-3-Hydroxybutyryl-CoA + Nicotinamide adenine dinucleotide phosphate  (cytosol)
   Genes: AAFOLC_08105

Aminosugars metabolism
1. Phosphoacetylglucosamine mutase, EC 5.4.2.3
   N-Acetyl-D-glucosamine 6-phosphate <=> N-Acetyl-D-glucosamine 1-phosphate  (cytosol)

Energy Production and Conversion
1. Acetyl-CoA synthetase
   Acetate + ATP + Coenzyme A => Acetyl-CoA + AMP + Diphosphate  (cytosol)
   Genes: AAFOLC_16545

Alternate Carbon, Butanediol Metabolism
1. Acetoin dehydrogenase
   R Acetoin + Coenzyme A + Nicotinamide adenine dinucleotide => Acetaldehyde + Acetyl-CoA + H+ + Nicotinamide adenine dinucleotide - reduced  (cytosol)
   Genes: AAFOLC_17610 or (AAFOLC_17610 and AAFOLC_17625)

Vitamins & Cofactor Biosynthesis
1. MNXR85327, EC 3.5.1.90
   Adenosyl cobinamide + H2O <=> Adenosyl-cobyric acid + 1-Aminopropan-2-ol  (cytosol)

aminophosphonate metabolism
1. 2 aminoethylphosphonate pyruvate transaminase, EC 2.6.1.37
   2-Aminoethylphosphonate + Pyruvate => Phosphonoacetaldehyde + L-Alanine  (cytosol)
2. Phosphonoacetaldehyde hydrolase, EC 3.11.1.1
   Phosphonoacetaldehyde + H2O => Acetaldehyde + Phosphate  (cytosol)
   Genes: AAFOLC_10790

Coenzymes and prosthetic groups
1. 4 amino 5 hydroxymethyl 2 methylpyrimidine synthetase
   5-amino-1-(5-phospho-D-ribosyl)imidazole + H2O => 4-Amino-5-hydroxymethyl-2-methylpyrimidine + Glycolaldehyde + 0.5 O2 + Phosphate  (cytosol)
   Genes: AAFOLC_13710

Purine metabolism (De novo)
1. Phosphoribosylaminoimidazole carboxylase  ATP dependent
   5-amino-1-(5-phospho-D-ribosyl)imidazole + ATP + CO2 + H2O => 5-amino-1-(5-phospho-D-ribosyl)imidazole-4-carboxylate + ADP + 2 H+ + Phosphate  (cytosol)
   Genes: AAFOLC_09195

Glycerolipid metabolism
1. Alcohol dehydrogenase  glycerol  NADP, EC 1.1.1.2, 1.1.1.21, 1.1.1.372, 1.1.1.72
   D-Glyceraldehyde + H+ + Nicotinamide adenine dinucleotide phosphate - reduced <=> Glycerol + Nicotinamide adenine dinucleotide phosphate  (cytosol)
   Genes: AAFOLC_01340
2. D-Glyceraldehyde dehydrogenase, EC 1.2.1.3
   D-Glyceraldehyde + H2O + Nicotinamide adenine dinucleotide => (R)-Glycerate + 2 H+ + Nicotinamide adenine dinucleotide - reduced  (cytosol)
   Genes: AAFOLC_02270 or AAFOLC_08760 or AAFOLC_16740 or AAFOLC_20965

beta-Alanine metabolism
1. Nalpha-(beta-alanyl)-L-histidine hydrolase IR
   L-Carnosine + H2O => Beta-Alanine + L-Histidine  (cytosol)
   Genes: AAFOLC_18595
2. B alanine pyruvate aminotransferase, EC 2.6.1.18
   Beta-Alanine + Pyruvate <=> L-Alanine + Malonate semialdehyde  (cytosol)
   Genes: AAFOLC_03700 or AAFOLC_10325

Cofactor and Prosthetic Group Biosynthesis, Pantothenate and CoA Biosynthesis
1. ATP:pantetheine-4'-phosphate adenylyltransferase, EC 2.7.7.3
   ATP + H+ + Pantetheine 4'-phosphate => Dephospho-CoA + Diphosphate  (cytosol)
   Genes: AAFOLC_16025

Pentose and glucuronate interconversions
1. Arabinose reductase, EC 1.1.1.2, 1.1.1.21
   L-Arabinose + H+ + Nicotinamide adenine dinucleotide phosphate - reduced => L Arabinitol + Nicotinamide adenine dinucleotide phosphate  (cytosol)
   Genes: AAFOLC_06955

Alternate Carbon and Nitrogen source, Nucleotide Metabolism
1. Beta ureidopropionase
   3-Ureidoisobutyrate + H2O + 2 H+ => L-3-Amino-isobutanoate + CO2 + Ammonium  (cytosol)

ROS Detoxification
1. Catalase, EC 1.11.1.21, 1.11.1.6
   2 Hydrogen peroxide => 2 H2O + O2  (cytosol)
   Genes: AAFOLC_21905
2. Superoxide dismutase, EC 1.15.1.1
   2 H+ + 2 Superoxide anion => Hydrogen peroxide + O2  (cytosol)
   Genes: AAFOLC_18585

Cellulose Metabolism
1. Cellobiose phosphorylase, EC 2.4.1.20
   Cellobiose + Phosphate <=> D-Glucose 1-phosphate + D-Glucose  (cytosol)
   Genes: AAFOLC_20670

Carbon metabolism
1. MNXR26399
   Carbon monoxide + 2 Oxidized ferredoxin + H2O <=> CO2 + 2 Reduced ferredoxin + 2 H+  (cytosol)
   Genes: AAFOLC_13265 and AAFOLC_13270 and AAFOLC_19770

Sulfite metabolism
1. Cyanide sulfurtransferase, EC 2.8.1.1
   Hydrogen cyanide + Thiosulfate => H+ + Sulfite + Thiocyanate  (cytosol)
   Genes: AAFOLC_13120

Aromatic Compounds Degradation, Phenylacetyl CoA Catabolom
1. Cytochrome c reductase  pqq dependent
   2 Ferricytochrome c C42H52FeN8O6S2 [cytosol] + Reduced pyrroloquinoline-quinone [periplasm] => 2 Ferrocytochrome c C42H53FeN8O6S2 [cytosol] + Pyrroloquinoline-quinone [periplasm]
2. PhenylethylalcoholPQQ oxidoreductase
   Phenylethyl alcohol + Pyrroloquinoline-quinone => Phenylacetaldehyde + Reduced pyrroloquinoline-quinone  (periplasm)
   Genes: AAFOLC_12845 or AAFOLC_20115

Alternate Carbon and Nitrogen source, Ectoine Metabolism
1. DABA aminotransferase
   L-2,4-Diaminobutanoate + 2-Oxoglutarate + H+ <=> L-Aspartate 4-semialdehyde + L-Glutamate  (cytosol)
   Genes: AAFOLC_00200

Fatty acid biosynthesis
1. PE160 desaturase  pe C160  pe C161d9
   2 H+ + 2 Nicotinamide adenine dinucleotide phosphate - reduced + 2 O2 + Phosphatidylethanolamine (dihexadecanoyl, n-C16:0) => 4 H2O + 2 Nicotinamide adenine dinucleotide phosphate + Phosphatidylethanolamine (dihexadec-9enoyl, n-C16:1)  (cytosol)
2. PG160 desaturase  pg C160  pg C161d9
   2 H+ + 2 Nicotinamide adenine dinucleotide phosphate - reduced + 2 O2 + Phosphatidylglycerol (dihexadecanoyl, n-C16:0) => 4 H2O + 2 Nicotinamide adenine dinucleotide phosphate + Phosphatidylglycerol (dihexadec-9-enoyl, n-C16:1)  (cytosol)

Pyrimidine metabolism
1. DGTP:uridine 5'-phosphotransferase, EC 2.7.1.48
   DGTP + Uridine => DGDP + H+ + UMP  (cytosol)

Folate biosynthesis
1. Dihydroneopterin aldolase
   Dihydroneopterin => 2 Amino 4 hydroxy 6 hydroxymethyl 7 8 dihydropteridine + Glycolaldehyde  (cytosol)
   Genes: AAFOLC_09005

Pyrimidine catabolism
1. Dihydropyrimidinase (dihydrothymine), EC 3.5.2.2
   5,6-Dihydrothymine + H2O => 3-Ureidoisobutyrate + H+  (cytosol)
2. Dihydrothymin dehydrogenase (NADP), EC 1.3.1.2
   5,6-Dihydrothymine + Nicotinamide adenine dinucleotide phosphate <=> H+ + Nicotinamide adenine dinucleotide phosphate - reduced + Thymine  (cytosol)

Riboflavin metabolism
1. GTP cyclohydrolase II
   GTP + 3 H2O => 2 5 Diamino 6 hydroxy 4 5 phosphoribosylamino pyrimidine + Formate + 2 H+ + Diphosphate  (cytosol)
   Genes: AAFOLC_01495 or AAFOLC_17250
2. Diaminohydroxyphosphoribosylaminopyrimidine deaminase
   2 5 Diamino 6 hydroxy 4 5 phosphoribosylamino pyrimidine + H2O + H+ => 5-Amino-6-(5'-phosphoribosylamino)uracil + Ammonium  (cytosol)
   Genes: AAFOLC_15855

NAD Metabolism
1. Deamino-NAD+ nucleotidohydrolase, EC 3.6.1.22, 3.6.1.9
   Deamino-NAD+ + H2O => AMP + 2 H+ + Nicotinate D-ribonucleotide  (cytosol)
   Genes: AAFOLC_03605
2. Nicotinate-mononucleotide adenylyltransferase, EC 6.3.5.1
   ATP + Deamino-NAD+ + L-Glutamine + H2O => AMP + L-Glutamate + H+ + Nicotinamide adenine dinucleotide + Diphosphate  (cytosol)
   Genes: AAFOLC_10215 or AAFOLC_19435

Energy Metabolism
1. Menaquinone:FAD oxidoreductase
   Flavin adenine dinucleotide reduced + Menaquinone 8 => Flavin adenine dinucleotide oxidized + Menaquinol 8  (cytosol)
   Genes: AAFOLC_05610 and AAFOLC_05615
2. Hydrogenase (menaquinone8: 2 protons)
   Hydrogen [cytosol] + 2 H+ [cytosol] + Menaquinone 8 [cytosol] => 2 H+ [extracellular space] + Menaquinol 8 [cytosol]
   Genes: AAFOLC_02580

Methane metabolism
1. Formate dehydrogenase, EC 1.2.1.2
   Formate + Nicotinamide adenine dinucleotide => CO2 + Nicotinamide adenine dinucleotide - reduced  (cytosol)
   Genes: AAFOLC_01365 or AAFOLC_10870 or (AAFOLC_10875 and AAFOLC_10880 and AAFOLC_10885)

Membrane bioenergetics
1. FMN reductase  NADPH dependent
   FMN + H+ + Nicotinamide adenine dinucleotide phosphate - reduced => Flavin mononucleotide reduced + Nicotinamide adenine dinucleotide phosphate  (cytosol)
2. Nitrate reductase
   2 H+ [cytosol] + Menaquinol 7 [cytosol] + Nitrate [cytosol] => H2O [cytosol] + 2 H+ [extracellular space] + Menaquinone 7 [cytosol] + Nitrite [cytosol]
   Genes: AAFOLC_11235

Photosynthesis
1. Ferredoxin---NADP+ reductase, EC 1.18.1.2
   2 Reduced ferredoxin + H+ + Nicotinamide adenine dinucleotide phosphate <=> 2 Oxidized ferredoxin + Nicotinamide adenine dinucleotide phosphate - reduced  (cytosol)
   Genes: AAFOLC_09730

PEP-dependent transporter
1. FUCpts
   L-fuculose [extracellular space] + Phosphoenolpyruvate [cytosol] => L-Fuculose 1-phosphate [cytosol] + Pyruvate [cytosol]
2. D-sorbitol transport via PEP:Pyr PTS
   Phosphoenolpyruvate [cytosol] + D-Sorbitol [extracellular space] => Pyruvate [cytosol] + D-Sorbitol 6-phosphate [cytosol]
   Genes: AAFOLC_03625

Glycolysis
1. Gluconate 2 dehydrogenase  periplasm
   D-Gluconate [periplasm] + Ubiquinone-8 [cytosol] <=> 2-Dehydro-D-gluconate [periplasm] + Ubiquinol-8 [cytosol]
   Genes: AAFOLC_18275

Galactose metabolism
1. Galactose-6-phosphate isomerase
   D-Galactose 6-phosphate <=> D-Tagatose 6-phosphate  (cytosol)

One carbon pool by folate
1. Glycine cleavage complex, EC 2.1.2.10
   S Aminomethyldihydrolipoylprotein CH6NS2X + 5,6,7,8-Tetrahydrofolate => Dihydrolipolprotein H2S2X + 5,10-Methylenetetrahydrofolate + Ammonium  (cytosol)
   Genes: AAFOLC_02465 or AAFOLC_07690

Vitamin B12 and protoheme metabolism
1. GDOCBIK
   Adenosyl cobinamide + GTP <=> Adenosyl cobinamide phosphate + GDP + H+  (cytosol)
2. P9DH
   Menaquinone 8 + Protoporphyrinogen IX => 4 H+ + Menaquinol 8 + Protoporphyrin  (cytosol)

Membrane Metabolism
1. GGLUCT2
   5 L Glutamyl L alanine => 5-Oxoproline + L-Alanine  (cytosol)

Amino acid metabolism: Alanine, Aspartate and Glutamate metabolism
1. Glutamate synthase (ferredoxin)
   2-Oxoglutarate + 2 Reduced ferredoxin + L-Glutamine + 2 H+ => 2 Oxidized ferredoxin + 2 L-Glutamate  (cytosol)
   Genes: AAFOLC_01455

Calvin cycle/Pentose phosphate pathway
1. Glyoxalase I; Ni-dependent, EC 4.4.1.5
   (R)-S-Lactoylglutathione <=> Reduced glutathione + Methylglyoxal  (cytosol)
   Genes: AAFOLC_12305
2. Phosphoribulokinase, EC 2.7.1.19
   ATP + D-Ribulose 5-phosphate <=> ADP + H+ + D-Ribulose 1,5-bisphosphate  (cytosol)
   Genes: AAFOLC_04150

Hydrogen production
1. Bidirectional [NiFe] Hydrogenase, EC 1.12.1.3, 1.12.1.5
   H+ + Nicotinamide adenine dinucleotide phosphate - reduced <=> Hydrogen + Nicotinamide adenine dinucleotide phosphate  (cytosol)
   Genes: AAFOLC_17895 and AAFOLC_17900 and AAFOLC_17905 and AAFOLC_17910

Phenylacetyl-CoA pathway
1. 3-hydroxyadipyl-CoA dehydrogenase
   (3S)-3-Hydroxyadipyl-CoA => Hydrogen + 3-Oxoadipyl-CoA  (cytosol)
   Genes: AAFOLC_10685 and AAFOLC_21105

Polyprenyl Metabolism
1. HMEDS
   2-C-methyl-D-erythritol 2,4-cyclodiphosphate + 2 Reduced ferredoxin => 2 Oxidized ferredoxin + H2O + Hmbpp c  (cytosol)
   Genes: AAFOLC_03380
2. HMEDR
   2 H+ + Hmbpp c + Nicotinamide adenine dinucleotide - reduced => H2O + Isopentenyl diphosphate + Nicotinamide adenine dinucleotide  (cytosol)
   Genes: AAFOLC_06390

Cholesterol metabolism
1. Hydroxymethylglutaryl CoA synthase, EC 2.3.3.10
   Acetoacetyl-CoA + Acetyl-CoA + H2O => Coenzyme A + H+ + Hydroxymethylglutaryl CoA  (cytosol)
   Genes: AAFOLC_20925

Aromatic Compounds Degradation, Toluene Pathway
1. 2 hydroxymuconic semi aldehyde, EC 3.7.1.9
   2-Hydroxymuconate semialdehyde + H2O => Formate + 2 H+ + 2-Oxopent-4-enoate  (cytosol)

Inorganic polyphosphates metabolism
1. Inorganic diphosphatase
   H2O + Diphosphate => 2 Phosphate + H+  (cytosol)
   Genes: AAFOLC_19585

Fatty acid elongation
1. B-ketoacyl synthetase (palmitate, n-C16:0), EC 2.3.1.41, 2.3.1.85
   Acetyl-CoA + 20 H+ + 7 Malonyl CoA + 14 Nicotinamide adenine dinucleotide phosphate - reduced => 7 CO2 + 8 Coenzyme A + 6 H2O + Hexadecanoate (n-C16:0) + 14 Nicotinamide adenine dinucleotide phosphate  (cytosol)
   Genes: AAFOLC_19620 or (AAFOLC_04940 and AAFOLC_07995) or (AAFOLC_02415 and AAFOLC_04940 and AAFOLC_07995)

L-alpha-aminoadipic acid (L-AAA) biosynthesis
1. R00457
   2-Oxoglutarate + L-Lysine <=> L 2 Aminoadipate 6 semialdehyde + L-Glutamate  (cytosol)

Inositol phosphate metabolism
1. Myo Inositol 1 phosphate synthase, EC 5.5.1.4
   D-Glucose 6-phosphate => 1D-myo-Inositol 1-phosphate  (cytosol)
   Genes: AAFOLC_18280

Inositol Metabolism
1. Methylmalonate-semialdehyde dehydrogenase (malonic semialdehyde), EC 1.2.1.18, 1.2.1.27
   Coenzyme A + Malonate semialdehyde + Nicotinamide adenine dinucleotide => Acetyl-CoA + CO2 + Nicotinamide adenine dinucleotide - reduced  (cytosol)
   Genes: AAFOLC_10245

Nicotinate and nicotinamide metabolism
1. NAPRTase (rev), EC 2.4.2.11
   H+ + Nicotinate + 5-Phospho-alpha-D-ribose 1-diphosphate <=> Nicotinate D-ribonucleotide + Diphosphate  (cytosol)
   Genes: AAFOLC_21795

Channel-type facilitator
1. Nitrite transport, extracellular
   Nitrite [cytosol] <=> Nitrite [extracellular space]
   Genes: AAFOLC_05845
2. Cation Diffusion Facilitator (Cdf) Tcdb:2.A.4.2.3
   Zinc [extracellular space] => Zinc [cytosol]

Other
1. Ammomnium proton dissociation
   H+ + Ammonia <=> Ammonium  (cytosol)
   Genes: none (spontaneous)

Biomass and maintenance functions
1. Nucleoside-triphosphatase (ATP), EC 3.6.1.15, 3.6.1.3, 3.6.1.5, 3.6.1.8, 3.6.3.1, 3.6.3.10, 3.6.3.11, 3.6.3.12, 3.6.3.14, 3.6.3.15, 3.6.3.16, 3.6.3.17, 3.6.3.18, 3.6.3.19, 3.6.3.2, 3.6.3.20, 3.6.3.21, 3.6.3.22, 3.6.3.23, 3.6.3.24, 3.6.3.25, 3.6.3.26, 3.6.3.27, 3.6.3.28, 3.6.3.29, 3.6.3.3, 3.6.3.30, 3.6.3.31, 3.6.3.32, 3.6.3.33, 3.6.3.34, 3.6.3.35, 3.6.3.36, 3.6.3.37, 3.6.3.38, 3.6.3.39, 3.6.3.4, 3.6.3.40, 3.6.3.41, 3.6.3.42, 3.6.3.43, 3.6.3.44, 3.6.3.46, 3.6.3.47, 3.6.3.48, 3.6.3.49, 3.6.3.5, 3.6.3.50, 3.6.3.51, 3.6.3.52, 3.6.3.53, 3.6.3.54, 3.6.3.6, 3.6.3.7, 3.6.3.8, 3.6.3.9, 3.6.4.1, 3.6.4.10, 3.6.4.11, 3.6.4.12, 3.6.4.13, 3.6.4.2, 3.6.4.3, 3.6.4.4, 3.6.4.5, 3.6.4.6, 3.6.4.7, 3.6.4.8, 3.6.4.9
   ATP + H2O => ADP + H+ + Phosphate  (cytosol)
   Genes: AAFOLC_05755
2. ATP maintenance requirement, EC 3.6.1.15, 3.6.1.3, 3.6.1.5
   ATP + H2O => ADP + H+ + Phosphate  (cytosol)

Aromatic Acid Breakdown
1. OPET decarboxylase
   5-Carboxy-2-oxohept-3-enedioate + H+ => 2-Hydroxyhepta-2-4-dienedioate + CO2  (cytosol)
   Genes: AAFOLC_08715 or AAFOLC_16100

Gluconeogenesis
1. Pyruvate dehydrogenase (lipoamide), EC 1.2.4.1
   H+ + Lipoamide + Pyruvate => S-Acetyldihydrolipoamide + CO2  (cytosol)
   Genes: AAFOLC_02020

Translation
1. Pseudouridylate synthase
   Alpha-D-Ribose 5-phosphate + Uracil => H2O + Pseudouridine 5 phosphate  (cytosol)
   Genes: AAFOLC_00720

Vitamin B6 metabolism
1. Pyridoxine oxidase, EC 1.1.3.12, 1.4.3.5
   O2 + Pyridoxine => Hydrogen peroxide + Pyridoxal  (cytosol)
   Genes: AAFOLC_09535

Pyridoxine Metabolism
1. Pyridoxal oxidase, EC 1.4.3.5
   2 Hydrogen peroxide + Pyridoxamine => 2 H2O + Ammonium + 0.5 O2 + Pyridoxal  (cytosol)
   Genes: AAFOLC_09535

Raffinose Metabolism
1. Raffinose hydrolyzing enzyme, EC 3.2.1.26
   H2O + Raffinose => D-Fructose + Melibiose  (cytosol)

Oxidoreduction of electron transfer metabolites
1. Succinyl-coA reductase (NADPH), EC 1.2.1.76
   H+ + Nicotinamide adenine dinucleotide phosphate - reduced + Succinyl-CoA <=> Coenzyme A + Nicotinamide adenine dinucleotide phosphate + Succinic semialdehyde  (cytosol)
   Genes: AAFOLC_19340

Thiamine metabolism
1. Thiazole synthesis from xylulose
   L-Cysteine + 1-deoxy-D-xylulose + Oxidized ferredoxin + L-Tyrosine => 4-Hydroxy-benzyl alcohol + 4-Methyl-5-(2-hydroxyethyl)-thiazole + CO2 + Reduced ferredoxin + H2O + H+ + Ammonium + Pyruvate  (cytosol)
   Genes: AAFOLC_22115

Aminosugar metabolism
1. UDP-N-acetyl-D-glucosamine 2-epimerase (Hydrolysis), EC 3.2.1.183, 5.1.3.14, 5.1.3.7
   H2O + UDP-N-acetyl-D-glucosamine <=> N-Acetyl-D-mannosamine + H+ + UDP  (cytosol)

Cell Wall/Membrane/Envelope Metabolism
1. UDP-N-acetylglucosamine diphosphorylase
   N-Acetyl-D-glucosamine 1-phosphate + UTP + H+ => Diphosphate + UDP-N-acetyl-D-glucosamine  (cytosol)
   Genes: AAFOLC_15715
2. UDP-N-acetylglucosamine 1-carboxyvinyltransferase
   Phosphoenolpyruvate + UDP-N-acetyl-D-glucosamine => Phosphate + UDP-N-acetyl-3-O-(1-carboxyvinyl)-D-glucosamine  (cytosol)
   Genes: AAFOLC_07585

UREA CYCLE
1. Urease, EC 3.5.1.5
   H2O + 2 H+ + Urea => CO2 + 2 Ammonium  (cytosol)
   Genes: AAFOLC_17670 or AAFOLC_17695 or (AAFOLC_17695 and AAFOLC_17710) or (AAFOLC_17670 and AAFOLC_17695 and AAFOLC_17705) or (AAFOLC_17670 and AAFOLC_17695 and AAFOLC_17710) or (AAFOLC_17695 and AAFOLC_17705 and AAFOLC_17710)

Synthesis and degradation of ketone bodies
1. Acetoacetate decarboxylase, EC 4.1.1.4
   Acetoacetate + H+ => Acetate + CO2  (cytosol)
   Genes: AAFOLC_01125 Closed in the default model.